A KEGG organism pathway
Organism: Salmonella enterica subsp. enterica serovar Cubana (Prokaryotes > Bacteria > Enterobacteria > Salmonella)
Derived from the reference map by orthology, which does not show that the pathway is active here.

Reaction sequence 1:
1) Malonyl-[acyl-carrier protein] => Malonyl-[acp] methyl ester. S-Adenosyl-L-methionine + Malonyl-[acyl-carrier protein] <=> S-Adenosyl-L-homocysteine + Malonyl-[acp] methyl ester (R09543, EC 2.1.1.197). Catalysed by malonyl-CoA O-methyltransferase: CFSAN002050_10535.
2) Malonyl-[acp] methyl ester => 3-Ketoglutaryl-[acp] methyl ester. Malonyl-[acp] methyl ester + Malonyl-[acyl-carrier protein] <=> 3-Ketoglutaryl-[acp] methyl ester + CO2 + Acyl-carrier protein (R10115, EC 2.3.1.179, 2.3.1.41). Catalysed by 3-oxoacyl-[acyl-carrier-protein] synthase I: CFSAN002050_18820; 3-oxoacyl-[acyl-carrier-protein] synthase II: CFSAN002050_12375.
3) 3-Ketoglutaryl-[acp] methyl ester => 3-Hydroxyglutaryl-[acp] methyl ester. 3-Ketoglutaryl-[acp] methyl ester + NADPH + H+ <=> 3-Hydroxyglutaryl-[acp] methyl ester + NADP+ (R10116, EC 1.1.1.100). Catalysed by 3-oxoacyl-[acyl-carrier protein] reductase: fabG (CFSAN002050_12365).
4) 3-Hydroxyglutaryl-[acp] methyl ester => Enoylglutaryl-[acp] methyl ester. 3-Hydroxyglutaryl-[acp] methyl ester <=> Enoylglutaryl-[acp] methyl ester + H2O (R10117, EC 4.2.1.59). Catalysed by 3-hydroxyacyl-[acyl-carrier-protein] dehydratase: CFSAN002050_07675.
5) Enoylglutaryl-[acp] methyl ester => Glutaryl-[acp] methyl ester. Enoylglutaryl-[acp] methyl ester + NADPH + H+ <=> Glutaryl-[acp] methyl ester + NADP+ (R10118, EC 1.3.1.10). Catalysed by enoyl-[acyl-carrier protein] reductase I: CFSAN002050_14955.
6) Glutaryl-[acp] methyl ester => 3-Ketopimeloyl-[acp] methyl ester. Glutaryl-[acp] methyl ester + Malonyl-[acyl-carrier protein] <=> 3-Ketopimeloyl-[acp] methyl ester + CO2 + Acyl-carrier protein (R10119, EC 2.3.1.179, 2.3.1.41). Catalysed by 3-oxoacyl-[acyl-carrier-protein] synthase I: CFSAN002050_18820; 3-oxoacyl-[acyl-carrier-protein] synthase II: CFSAN002050_12375.
7) 3-Ketopimeloyl-[acp] methyl ester => 3-Hydroxypimeloyl-[acp] methyl ester. 3-Ketopimeloyl-[acp] methyl ester + NADPH + H+ <=> 3-Hydroxypimeloyl-[acp] methyl ester + NADP+ (R10120, EC 1.1.1.100). Catalysed by 3-oxoacyl-[acyl-carrier protein] reductase: fabG.
8) 3-Hydroxypimeloyl-[acp] methyl ester => Enoylpimeloyl-[acp] methyl ester. 3-Hydroxypimeloyl-[acp] methyl ester <=> Enoylpimeloyl-[acp] methyl ester + H2O (R10121, EC 4.2.1.59). Catalysed by 3-hydroxyacyl-[acyl-carrier-protein] dehydratase: CFSAN002050_07675.
9) Enoylpimeloyl-[acp] methyl ester => Pimeloyl-[acyl-carrier protein] methyl ester. Enoylpimeloyl-[acp] methyl ester + NADPH + H+ <=> Pimeloyl-[acyl-carrier protein] methyl ester + NADP+ (R10122, EC 1.3.1.10). Catalysed by enoyl-[acyl-carrier protein] reductase I: CFSAN002050_14955.
10) Pimeloyl-[acyl-carrier protein] methyl ester => Pimeloyl-[acyl-carrier protein]. Pimeloyl-[acyl-carrier protein] methyl ester + H2O <=> Pimeloyl-[acyl-carrier protein] + Methanol (R09725, EC 3.1.1.85). Catalysed by pimeloyl-[acyl-carrier protein] methyl ester esterase: CFSAN002050_24505.

Reaction sequence 2:
1) Pimeloyl-[acyl-carrier protein] => 8-Amino-7-oxononanoate. Pimeloyl-[acyl-carrier protein] + L-Alanine <=> 8-Amino-7-oxononanoate + Acyl-carrier protein + CO2 (R10124, EC 2.3.1.47). Catalysed by 8-amino-7-oxononanoate synthase: CFSAN002050_10530.
2) New starting compound: Pimeloyl-CoA => 8-Amino-7-oxononanoate. Pimeloyl-CoA + L-Alanine <=> 8-Amino-7-oxononanoate + CoA + CO2 (R03210, EC 2.3.1.47). Catalysed by 8-amino-7-oxononanoate synthase: CFSAN002050_10530.
3) 8-Amino-7-oxononanoate => 7,8-Diaminononanoate. S-Adenosyl-L-methionine + 8-Amino-7-oxononanoate <=> S-Adenosyl-4-methylthio-2-oxobutanoate + 7,8-Diaminononanoate (R03231, EC 2.6.1.62). Catalysed by adenosylmethionine---8-amino-7-oxononanoate aminotransferase: CFSAN002050_10520.
4) 7,8-Diaminononanoate => Dethiobiotin. ATP + 7,8-Diaminononanoate + CO2 <=> ADP + Orthophosphate + Dethiobiotin (R03182, EC 6.3.3.3). Catalysed by dethiobiotin synthetase: bioD (CFSAN002050_10540), CFSAN002050_13850.
5) Dethiobiotin => Biotin. Dethiobiotin + Sulfur donor + 2 S-Adenosyl-L-methionine + 2 e- + 2 H+ <=> Biotin + 2 L-Methionine + 2 5'-Deoxyadenosine (R01078, EC 2.8.1.6). Catalysed by biotin synthase: CFSAN002050_10525.

Further reactions:
- 8-Amino-7-(carboxyamino)nonanoate => Dethiobiotin. 8-Amino-7-(carboxyamino)nonanoate + ATP <=> Dethiobiotin + ADP + Orthophosphate (R12934, EC 6.3.3.3). Catalysed by dethiobiotin synthetase: bioD, CFSAN002050_13850.
- Biotin => Biotinyl-5'-AMP. ATP + Biotin <=> Diphosphate + Biotinyl-5'-AMP (R01074, EC 6.3.4.15). Catalysed by BirA family transcriptional regulator, biotin operon repressor / biotin---[acetyl-CoA-carboxylase] ligase: CFSAN002050_03525.
- Biotinyl-5'-AMP => Holo-[carboxylase]. Biotinyl-5'-AMP + Apo-[carboxylase] <=> AMP + Holo-[carboxylase] (R05145, EC 6.3.4.15). Catalysed by BirA family transcriptional regulator, biotin operon repressor / biotin---[acetyl-CoA-carboxylase] ligase: CFSAN002050_03525.
- Biotin sulfoxide => Biotin. Biotin sulfoxide + NADPH + H+ <=> Biotin + NADP+ + H2O (R10127, EC 1.-.-.-). Catalysed by biotin/methionine sulfoxide reductase: bisC (CFSAN002050_25190).

This pathway is Biotin metabolism - Salmonella enterica subsp. enterica serovar Cubana.
KEGG pathway seec00780
Class: Metabolism > Metabolism of cofactors and vitamins

Biotin (vitamin H or vitamin B7) is the essential cofactor of biotin-dependent carboxylases, such as pyruvate carboxylase and acetyl-CoA carboxylase. Mammals cannot synthesize biotin, while in bacteria, fungi, and plants it is synthesized from pimelate thioester through different pathways. In E. coli and many organisms, pimelate thioester is derived from malonyl-ACP. The pathway starts with the methylation to malonyl-ACP methyl ester, followed by the fatty acid chain elongation cycle to form pimeloyl-ACP methyl ester, which is then demethylated to form pimeloyl-ACP. Pimeloyl-ACP is converted to biotin through the final four steps in the biotin bicyclic ring assembly, which are conserved among biotin-producing organisms. In B. subtilis, biotin is derived from pimeloyl-ACP formed by oxidative cleavage of long-chain acyl-ACPs. Some bacteria synthesize biotin from pimeloyl-CoA derived from pimelate. Biotin is covalently attached to biotin-dependent carboxylase by biotin protein ligase, also known as holocarboxylase synthase in mammals, to form an active holocarboxylase. After degradation of the biotinylated carboxylase into biocytin, it is further degraded by biotinidase to release free biotin, which is recycled in holocarboxylase synthesis. Biotin is catabolized by beta-oxidation of the valeric acid side chain or oxidation of sulfur in the heterocyclic ring.

Modules complete in this genome:
- Biotin biosynthesis, pimeloyl-ACP/CoA => biotin (M00123)
- Pimeloyl-ACP biosynthesis, BioC-BioH pathway, malonyl-ACP => pimeloyl-ACP (M00572)
